stachyose degradation in Bacteroides ovatus
Subsystem of Generated by homology with MetaCyc database (JunGeng/Microbiota-D3), a genome-scale metabolic model of Bacteroides ovatus. It holds 3 reactions and 4 genes.

reaction | equation | compartment | EC | gene rule | PMID
RXN-11502: raffinose alpha-galactosidase;raffinose galactohydrolase | raffinose + H2O → alpha-D-galactopyranose + sucrose | system | - | Bovatus_RS14220 [WP_004296494.1] or Bovatus_RS17285 [WP_004298248.1] | 16662141
GALACTOKIN-RXN: galactokinase | alpha-D-galactopyranose + ATP ⇌ ADP + alpha-D-galactose 1-phosphate + H+ | system | 2.7.1.6 | galK [WP_004297463.1] | -
UDPGLUCEPIM-RXN: UDP-glucose 4-epimerase;UDP-galactose 4-epimerase;UDP-D-glucose/UDP-D-galactose 4-epimerase;UDP-glucose-4-epimerase | UDP-alpha-D-glucose ⇌ UDP-alpha-D-galactose | system | 5.1.3.2 | galE [WP_004295588.1] | -

Genes: galK, Bovatus_RS14220, Bovatus_RS17285, galE